KBase model GCF_000092845.1: Alanine, aspartate and glutamate metabolism
Organism: Brachyspira murdochii DSM 12563
11 reactions and 13 genes.
The model file names no subsystems; reactions are grouped by the subsystem or pathway that their identifiers have in BiGG, VMH, KEGG or MetaCyc, so a group may be only a fragment of its pathway.

reaction | equation | compartment | EC | gene rule | PMID
L-Alanine:NAD+ oxidoreductase (deaminating) | H2O + NAD + L-Alanine <=> NADH + NH3 + Pyruvate + H+ | cytosol | 1.4.1.1 | BMUR_RS13165 | -
2-(Nomega-L-arginino)succinate arginine-lyase (fumarate-forming) | L-Argininosuccinate <=> L-Arginine + Fumarate | cytosol | 4.3.2.1 | BMUR_RS05305 | -
L-Aspartate ammonia-lyase | NH3 + Fumarate => L-Aspartate | cytosol | 3.5.1.38, 4.3.1.1 | - | -
L-Aspartate:2-oxoglutarate aminotransferase | 2-Oxoglutarate + L-Aspartate <=> L-Glutamate + Oxaloacetate | cytosol | 2.6.1.1 | BMUR_RS02135 and BMUR_RS13065 and BMUR_RS02635 and BMUR_RS01360 | -
L-glutamine:D-fructose-6-phosphate isomerase (deaminating) | L-Glutamine + D-fructose-6-phosphate <=> L-Glutamate + D-Glucosamine phosphate | cytosol | 2.6.1.16 | BMUR_RS11255 | -
L-Glutamate:ammonia ligase (ADP-forming) | ATP + NH3 + L-Glutamate => ADP + Phosphate + L-Glutamine + H+ | cytosol | 6.3.1.2 | BMUR_RS00445 | -
L-Glutamine amidohydrolase | H2O + L-Glutamine => NH3 + L-Glutamate | cytosol | 3.5.1.2, 3.5.1.38, 6.3.5.4 | BMUR_RS00495 | -
L-Glutamate:NADP+ oxidoreductase (deaminating) | H2O + NADP + L-Glutamate <=> NADPH + NH3 + 2-Oxoglutarate + H+ | cytosol | 1.4.1.3, 1.4.1.4 | BMUR_RS13925 | -
L-Glutamate:NADP+ oxidoreductase (transaminating) | NADP + 2 L-Glutamate <=> NADPH + 2-Oxoglutarate + L-Glutamine + H+ | cytosol | 1.4.1.13 | BMUR_RS04140 and BMUR_RS13295 | -
L-Citrulline:L-aspartate ligase (AMP-forming) | ATP + L-Aspartate + Citrulline <=> PPi + AMP + 2 H+ + L-Argininosuccinate | cytosol | 6.3.4.5 | BMUR_RS05300 | -
L-Aspartate:ammonia ligase (AMP-forming) | ATP + NH3 + L-Aspartate => PPi + AMP + 2 H+ + L-Asparagine | cytosol | 6.3.1.1, 6.3.5.4 | - | -